One subsystem of KBase model GCF_001702175.1, a genome-scale metabolic model of Secundilactobacillus paracollinoides: 10 reactions and 11 genes.
The model file names no subsystems; reactions are grouped by the subsystem or pathway that their identifiers have in BiGG, VMH, KEGG or MetaCyc, so a group may be only a fragment of its pathway.

1. 5-Amino-2-oxopentanoate:2-oxoglutarate aminotransferase, EC 2.6.1.9
   2-Oxoglutarate + L-histidinol-phosphate <=> L-Glutamate + imidazole acetol-phosphate  (cytosol)
   Genes: AYR62_RS10620

2. 1-(5-phospho-D-ribosyl)-ATP:diphosphate phospho-alpha-D-ribosyl-transferase, EC 2.4.2.17
   ATP + PRPP => PPi + H+ + Phosphoribosyl-ATP  (cytosol)
   Genes: AYR62_RS10660 or AYR62_RS10665

3. Phosphoribosyl-ATP pyrophosphohydrolase, EC 3.6.1.31
   H2O + Phosphoribosyl-ATP => PPi + 2 H+ + Phosphoribosyl-AMP  (cytosol)
   Genes: AYR62_RS10630 and AYR62_RS10625

4. 1-(5-phospho-D-ribosyl)-AMP 1,6-hydrolase, EC 3.5.4.19
   H2O + Phosphoribosyl-AMP <=> phosphoribosylformiminoaicar-phosphate  (cytosol)
   Genes: AYR62_RS10630 and AYR62_RS10625

5. N-(5'-Phospho-D-ribosylformimino)-5-amino-1- (5''-phospho-D-ribosyl)-4-imidazolecarboxamide ketol-isomerase, EC 5.3.1.16
   H+ + phosphoribosylformiminoaicar-phosphate <=> phosphoribulosylformimino-AICAR-phosphate  (cytosol)
   Genes: AYR62_RS10640

6. Imidazole-glycerol-3-phosphate synthase, EC 2.4.2.-, 4.1.3.-, 4.3.2.10
   L-Glutamine + phosphoribulosylformimino-AICAR-phosphate => L-Glutamate + 2 H+ + D-erythro-imidazol-glycerol-phosphate + AICAR  (cytosol)
   Genes: AYR62_RS10645 and AYR62_RS10635

7. D-erythro-1-(Imidazol-4-yl)glycerol 3-phosphate hydro-lyase, EC 4.2.1.19
   D-erythro-imidazol-glycerol-phosphate => H2O + imidazole acetol-phosphate  (cytosol)
   Genes: AYR62_RS10650

8. L-Histidinol-phosphate phosphohydrolase, EC 3.1.3.15
   H2O + L-histidinol-phosphate => Phosphate + L-Histidinol  (cytosol)
   Genes: AYR62_RS10670

9. L-Histidinol:NAD+ oxidoreductase, EC 1.1.1.23
   NAD + L-Histidinol <=> NADH + H+ + L-Histidinal  (cytosol)
   Genes: AYR62_RS10655

10. L-Histidinal:NAD+ oxidoreductase, EC 1.1.1.23
   H2O + NAD + L-Histidinal => NADH + 2 H+ + L-Histidine  (cytosol)
   Genes: AYR62_RS10655

Genes: AYR62_RS10620, AYR62_RS10660, AYR62_RS10665, AYR62_RS10670, AYR62_RS10655, AYR62_RS10630, AYR62_RS10625, AYR62_RS10640, AYR62_RS10645, AYR62_RS10635, AYR62_RS10650

Subsystem: Histidine metabolism